Monobactam biosynthesis - Bacillus subtilis subsp. subtilis AG1839
KEGG pathway bsut00261
Organism: Bacillus subtilis subsp. subtilis AG1839 (Prokaryotes > Bacteria > Bacilli > Bacillus)
Derived from the reference map by orthology, which does not show that the pathway is active here.
Class: Metabolism > Biosynthesis of other secondary metabolites

[Reactions]
* L-4-Hydroxyphenylglycine + L-Arginine + L-Serine => Nocardicin G. 5 ATP + 3 L-4-Hydroxyphenylglycine + L-Arginine + L-Serine + H2O <=> 5 AMP + 5 Diphosphate + Nocardicin G + L-4-Hydroxyphenylglycyl-L-arginine (R10880). Catalysed by MbtH protein: BSUB_03413.
* L-Aspartate => 4-Phospho-L-aspartate. ATP + L-Aspartate <=> ADP + 4-Phospho-L-aspartate (R00480, EC 2.7.2.4). Catalysed by aspartate kinase: yclM (BSUB_00430), dapG (BSUB_01808), lysC (BSUB_03035).
* Sulfate => Adenylyl sulfate. ATP + Sulfate <=> Diphosphate + Adenylyl sulfate (R00529, EC 2.7.7.4). Catalysed by sulfate adenylyltransferase: yitA (BSUB_01189), sat (BSUB_01690).
* Pyruvate + L-Aspartate 4-semialdehyde => (2S,4S)-4-Hydroxy-2,3,4,5-tetrahydrodipicolinate. L-Aspartate 4-semialdehyde + Pyruvate <=> (2S,4S)-4-Hydroxy-2,3,4,5-tetrahydrodipicolinate + H2O (R10147, EC 4.3.3.7). Catalysed by 4-hydroxy-tetrahydrodipicolinate synthase: dapA (BSUB_01809).
* (2S,4S)-4-Hydroxy-2,3,4,5-tetrahydrodipicolinate => 2,3,4,5-Tetrahydrodipicolinate. 2,3,4,5-Tetrahydrodipicolinate + NAD+ + H2O <=> (2S,4S)-4-Hydroxy-2,3,4,5-tetrahydrodipicolinate + NADH + H+ (R04198, EC 1.17.1.8). Catalysed by 4-hydroxy-tetrahydrodipicolinate reductase: dapB (BSUB_02416).
* (2S,4S)-4-Hydroxy-2,3,4,5-tetrahydrodipicolinate => 2,3,4,5-Tetrahydrodipicolinate. 2,3,4,5-Tetrahydrodipicolinate + NADP+ + H2O <=> (2S,4S)-4-Hydroxy-2,3,4,5-tetrahydrodipicolinate + NADPH + H+ (R04199, EC 1.17.1.8). Catalysed by 4-hydroxy-tetrahydrodipicolinate reductase: dapB.

[Other genes on the map]
* asd (BSUB_01807): aspartate-semialdehyde dehydrogenase [K00133; EC 1.2.1.11]
